# Cardiolipin Biosynthesis CL(a-13:0/a-21:0/a-21:0/i-24:0)[rac] (SMP0369429)

Organism: Homo sapiens
Category: Metabolite Pathway / Metabolic

## Description
Cardiolipin (CL) is an important component of the inner mitochondrial membrane where it constitutes about 20% of the total lipid composition. It is essential for the optimal function of numerous enzymes that are involved in mitochondrial energy metabolism (Wikipedia). Cardiolipin biosynthesis occurs mainly in the mitochondria, but there also exists an alternative synthesis route for CDP-diacylglycerol that takes place in the endoplasmic reticulum. This second route may supplement this pathway. All membrane-localized enzymes are coloured dark green in the image. First, dihydroxyacetone phosphate (or glycerone phosphate) from glycolysis is used by the cytosolic enzyme glycerol-3-phosphate dehydrogenase [NAD(+)] to synthesize sn-glycerol 3-phosphate. Second, the mitochondrial outer membrane enzyme glycerol-3-phosphate acyltransferase esterifies an acyl-group to the sn-1 position of sn-glycerol 3-phosphate to form 1-acyl-sn-glycerol 3-phosphate (lysophosphatidic acid or LPA). Third, the enzyme 1-acyl-sn-glycerol-3-phosphate acyltransferase converts LPA into phosphatidic acid (PA or 1,2-diacyl-sn-glycerol 3-phosphate) by esterifying an acyl-group to the sn-2 position of the glycerol backbone. PA is then transferred to the inner mitochondrial membrane to continue cardiolipin synthesis. Fourth, magnesium-dependent phosphatidate cytidylyltransferase catalyzes the conversion of PA into CDP-diacylglycerol. Fifth, CDP-diacylglycerol--glycerol-3-phosphate 3-phosphatidyltransferase synthesizes phosphatidylglycerophosphate (PGP). Sixth, phosphatidylglycerophosphatase and protein-tyrosine phosphatase dephosphorylates PGP to form phosphatidylglycerol (PG). Last, cardiolipin synthase catalyzes the synthesis of cardiolipin by transferring a phosphatidyl group from a second CDP-diacylglycerol to PG. It requires a divalent metal cation cofactor.

## Reactions among these elements
1. Dihydroxyacetone phosphate + NADH => Glycerol 3-phosphate + NAD; enzyme: Glycerol-3-phosphate dehydrogenase [NAD(+)], cytoplasmic (GPD1)
2. Anteisotridecanoyl-CoA + Glycerol 3-phosphate => Coenzyme A + LysoPA(a-13:0/0:0); enzyme: Glycerol-3-phosphate acyltransferase (GPAM)
3. LysoPA(a-13:0/0:0) + Anteisoheneicosanoyl-CoA => PA(a-13:0/a-21:0) + Coenzyme A; enzyme: 1-Acyl-sn-glycerol-3-phosphate acyltransferase epsilon (AGPAT5)
4. Cytidine triphosphate + PA(a-13:0/a-21:0) => Pyrophosphate + CDP-DG(a-13:0/a-21:0); enzyme: Phosphatidate cytidylyltransferase 2 (CDS2)
5. CDP-DG(a-13:0/a-21:0) + Glycerol 3-phosphate => PGP(a-13:0/a-21:0) + Cytidine monophosphate; enzyme: CDP-diacylglycerol--glycerol-3-phosphate 3-phosphatidyltransferase, mitochondrial (PGS1)

## Proteins
Glycerol-3-phosphate dehydrogenase [NAD(+)], cytoplasmic (GPD1, P21695); 1-Acyl-sn-glycerol-3-phosphate acyltransferase epsilon (AGPAT5, Q9NUQ2); Phosphatidate cytidylyltransferase 2 (CDS2, O95674); CDP-diacylglycerol--glycerol-3-phosphate 3-phosphatidyltransferase, mitochondrial (PGS1, Q32NB8); Phosphatidylglycerophosphatase and protein-tyrosine phosphatase 1 (PTPMT1, Q8WUK0); Cardiolipin synthase (CRLS1, Q9UJA2); Glycerol-3-phosphate acyltransferase

## Genes in the diagram
GPAM

## Metabolites
Anteisoheneicosanoyl-CoA; Anteisotridecanoyl-CoA; CDP-DG(a-13:0/a-21:0); CDP-DG(a-21:0/i-24:0); Coenzyme A; Cytidine monophosphate; Cytidine triphosphate; Dihydroxyacetone phosphate; Glycerol 3-phosphate; Hydrogen Ion; LysoPA(a-13:0/0:0); NAD; NADH; PA(a-13:0/a-21:0); PG(16:0/16:0); PGP(a-13:0/a-21:0); Phosphate; Pyrophosphate; Water

## References
PMID 16678169, PMID 21173190, PMID 22409430, PMID 16460752, PMID 24549054, PMID 7772607, PMID 14702039, PMID 17974005